One subsystem of Model Exported from COBRA Toolbox (hongzhonglu/yeast_GEM_multi_omics_analysis), a genome-scale metabolic model of Saccharomyces cerevisiae S288C: 26 reactions.

reaction | equation | compartment | EC | gene rule | PMID
4-hydroxy-2-oxoglutarate transport | 4-hydroxy-2-oxoglutarate (s_0282) <-> 4-hydroxy-2-oxoglutarate (s_0284) | cytoplasm | - | - | -
acetylcarnitine transport | O-acetylcarnitine (s_1237) -> O-acetylcarnitine (s_1235) | cytoplasm | - | - | -
AKG transporter, peroxisome | 2-oxoglutarate (s_0180) <-> 2-oxoglutarate (s_0184) | cytoplasm | - | - | -
aspartate-glutamate transporter | L-aspartate (s_0973) + L-glutamate (s_0995) <-> L-aspartate (s_0976) + L-glutamate (s_0991) | cytoplasm | - | - | -
carnitine transport | (R)-carnitine (s_0021) -> (R)-carnitine (s_0024) | cytoplasm | - | - | -
carnitine-acetylcarnitine carrier | (R)-carnitine (s_0021) + O-acetylcarnitine (s_1237) -> (R)-carnitine (s_0024) + O-acetylcarnitine (s_1235) | cytoplasm | - | - | -
CO2 transport | CO2 (s_0456) <-> CO2 (s_0462) | cytoplasm | - | - | -
coenzyme A transport | CoA (s_0534) <-> CoA (s_0529) | cytoplasm | - | - | -
diphosphate transport | diphosphate (s_0633) <-> diphosphate (s_0638) | cytoplasm | - | - | -
fatty acid transport | octanoate (s_1248) <-> octanoate (s_1253) | cytoplasm | - | - | -
glyoxylate transport | glyoxylate (s_0779) <-> glyoxylate (s_0781) | cytoplasm | - | - | -
H+ diffusion | H+ (s_0794) <-> H+ (s_0801) | cytoplasm | - | - | -
L-erythro-4-hydroxyglutamate transport | erythro-4-hydroxy-L-glutamic acid (s_0677) <-> erythro-4-hydroxy-L-glutamic acid (s_0679) | cytoplasm | - | - | -
NMN transport | NMN (s_1224) <-> NMN (s_1228) | cytoplasm | - | - | -
O2 transport | oxygen (s_1275) <-> oxygen (s_1279) | cytoplasm | - | - | -
oxidized thioredoxin transport | TRX1 disulphide (s_1620) <-> TRX1 disulphide (s_1623) | cytoplasm | - | - | -
reduced thioredoxin transport | TRX1 (s_1616) <-> TRX1 (s_1619) | cytoplasm | - | - | -
tyrosine transport | L-tyrosine (s_1051) <-> L-tyrosine (s_1054) | cytoplasm | - | - | -
water diffusion | H2O (s_0803) <-> H2O (s_0809) | cytoplasm | - | - | -
butyrate (n-C4:0) transport, cytoplasm-peroxisome | butyrate (s_2828) <-> butyrate (s_2882) | cytoplasm | - | - | -
hexanoate (n-C6:0) transport, cytoplasm-peroxisome | hexanoate (s_2829) <-> hexanoate (s_2883) | cytoplasm | - | - | -
3-(4-hydroxyphenyl)pyruvate transport | 3-(4-hydroxyphenyl)pyruvate (s_0204) + H+ (s_0794) <-> 3-(4-hydroxyphenyl)pyruvate (s_0206) + H+ (s_0801) | cytoplasm | - | - | -
propionate transport, cytosol | propionate (s_4251) <-> propionate (s_4250) | cytoplasm | - | - | -
citrate/isocitrate antiport | citrate (s_0522) + isocitrate (s_0942) <-> citrate (s_0525) + isocitrate (s_0940) | cytoplasm | - | - | -
citrate/malate antiport | (S)-malate (s_0066) + citrate (s_0525) <-> (S)-malate (s_0069) + citrate (s_0522) | cytoplasm | - | - | -
malate/oxaloacetate shuttle | (S)-malate (s_0069) + oxaloacetate (s_1271) <-> (S)-malate (s_0066) + oxaloacetate (s_1274) | cytoplasm | - | - | -

Subsystem: Transport [c, p]